Pathway: Biosynthesis of amino acids - Corynebacterium pseudotuberculosis I19
KEGG pathway cpx01230
Organism: Corynebacterium pseudotuberculosis I19 (Prokaryotes > Bacteria > Actinomycetota > Corynebacterium)
Genes are placed on KEGG's reference pathway by orthology. The organism may not use every step.
Class: Pathway map

This map presents a modular architecture of the biosynthesis pathways of twenty amino acids, which may be viewed as consisting of the core part and its extensions. The core part is the KEGG module for conversion of three-carbon compounds from glyceraldehyde-3P to pyruvate, together with the pathways around serine and glycine. This KEGG module is the most conserved one in the KEGG MODULE database and is found in almost all the completely sequenced genomes. The extensions are the pathways containing the reaction modules RM001, RM033, RM032, and RM002 for biosynthesis of branched-chain amino acids (left) and basic amino acids (bottom), and the pathways for biosynthesis of histidine and aromatic amino acids (top right). It is interesting to note that the so-called essential amino acids that cannot be synthesized in human and other organisms generally appear in these extensions. Furthermore, the bottom extension of basic amino acids appears to be most divergent containing multiple pathways for lysine biosynthesis and multiple gene sets for arginine biosynthesis.

## Lysine biosynthesis, succinyl-DAP pathway, aspartate => lysine (module M00016, complete in this genome)
Step 1: L-Aspartate => 4-Phospho-L-aspartate. ATP + L-Aspartate <=> ADP + 4-Phospho-L-aspartate (R00480, EC 2.7.2.4). Catalysed by aspartate kinase: CPI19_00880.
Step 2: 4-Phospho-L-aspartate => L-Aspartate 4-semialdehyde. L-Aspartate 4-semialdehyde + Orthophosphate + NADP+ <=> 4-Phospho-L-aspartate + NADPH + H+ (R02291, EC 1.2.1.11). Catalysed by aspartate-semialdehyde dehydrogenase: CPI19_00890.
Step 3: L-Aspartate 4-semialdehyde => (2S,4S)-4-Hydroxy-2,3,4,5-tetrahydrodipicolinate. L-Aspartate 4-semialdehyde + Pyruvate <=> (2S,4S)-4-Hydroxy-2,3,4,5-tetrahydrodipicolinate + H2O (R10147, EC 4.3.3.7). Catalysed by 4-hydroxy-tetrahydrodipicolinate synthase: CPI19_03285, dapA (CPI19_05125), CPI19_10450.
Step 4: (2S,4S)-4-Hydroxy-2,3,4,5-tetrahydrodipicolinate => 2,3,4,5-Tetrahydrodipicolinate. 2,3,4,5-Tetrahydrodipicolinate + NAD+ + H2O <=> (2S,4S)-4-Hydroxy-2,3,4,5-tetrahydrodipicolinate + NADH + H+ (R04198, EC 1.17.1.8). Catalysed by 4-hydroxy-tetrahydrodipicolinate reductase: CPI19_05115. Alternatively: 2,3,4,5-Tetrahydrodipicolinate + NADP+ + H2O <=> (2S,4S)-4-Hydroxy-2,3,4,5-tetrahydrodipicolinate + NADPH + H+ (R04199, EC 1.17.1.8). Catalysed by 4-hydroxy-tetrahydrodipicolinate reductase: CPI19_05115.
Step 5: 2,3,4,5-Tetrahydrodipicolinate => N-Succinyl-2-L-amino-6-oxoheptanedioate. Succinyl-CoA + 2,3,4,5-Tetrahydrodipicolinate + H2O <=> CoA + N-Succinyl-2-L-amino-6-oxoheptanedioate (R04365, EC 2.3.1.117). Catalysed by 2,3,4,5-tetrahydropyridine-2,6-dicarboxylate N-succinyltransferase: CPI19_07610, dapD (CPI19_07620).
Step 6: N-Succinyl-2-L-amino-6-oxoheptanedioate => N-Succinyl-LL-2,6-diaminoheptanedioate. N-Succinyl-LL-2,6-diaminoheptanedioate + 2-Oxoglutarate <=> N-Succinyl-2-L-amino-6-oxoheptanedioate + L-Glutamate (R04475, EC 2.6.1.17). Catalysed by acetylornithine/N-succinyldiaminopimelate aminotransferase: CPI19_06730.
Step 7: N-Succinyl-LL-2,6-diaminoheptanedioate => LL-2,6-Diaminoheptanedioate. N-Succinyl-LL-2,6-diaminoheptanedioate + H2O <=> Succinate + LL-2,6-Diaminoheptanedioate (R02734, EC 3.5.1.18). Catalysed by succinyl-diaminopimelate desuccinylase: CPI19_07605.
Step 8: LL-2,6-Diaminoheptanedioate <=> meso-2,6-Diaminoheptanedioate (R02735, EC 5.1.1.7). Catalysed by diaminopimelate epimerase: CPI19_05235.
Step 9: meso-2,6-Diaminoheptanedioate => L-Lysine. meso-2,6-Diaminoheptanedioate <=> L-Lysine + CO2 (R00451, EC 4.1.1.20). Catalysed by diaminopimelate decarboxylase: lysA (CPI19_07335), CPI19_08400.

## Histidine biosynthesis, PRPP => histidine (module M00026, complete in this genome)
Step 1: 5-Phospho-alpha-D-ribose 1-diphosphate => 1-(5-Phospho-D-ribosyl)-ATP. 1-(5-Phospho-D-ribosyl)-ATP + Diphosphate <=> ATP + 5-Phospho-alpha-D-ribose 1-diphosphate (R01071, EC 2.4.2.17). Catalysed by ATP phosphoribosyltransferase: CPI19_06245.
Step 2: 1-(5-Phospho-D-ribosyl)-ATP => Phosphoribosyl-AMP. 1-(5-Phospho-D-ribosyl)-ATP + H2O <=> Phosphoribosyl-AMP + Diphosphate (R04035, EC 3.6.1.31). Catalysed by phosphoribosyl-ATP pyrophosphohydrolase: CPI19_06240.
Step 3: Phosphoribosyl-AMP => 5-(5-Phospho-D-ribosylaminoformimino)-1-(5-phosphoribosyl)-imidazole-4-carboxamide. Phosphoribosyl-AMP + H2O <=> 5-(5-Phospho-D-ribosylaminoformimino)-1-(5-phosphoribosyl)-imidazole-4-carboxamide (R04037, EC 3.5.4.19). Catalysed by phosphoribosyl-AMP cyclohydrolase: hisI (CPI19_04690).
Step 4: 5-(5-Phospho-D-ribosylaminoformimino)-1-(5-phosphoribosyl)-imidazole-4-carboxamide <=> N-(5'-Phospho-D-1'-ribulosylformimino)-5-amino-1-(5''-phospho-D-ribosyl)-4-imidazolecarboxamide (R04640, EC 5.3.1.16). Catalysed by phosphoribosyl isomerase A: priA (CPI19_04675).
Step 5: N-(5'-Phospho-D-1'-ribulosylformimino)-5-amino-1-(5''-phospho-D-ribosyl)-4-imidazolecarboxamide => D-erythro-1-(Imidazol-4-yl)glycerol 3-phosphate. N-(5'-Phospho-D-1'-ribulosylformimino)-5-amino-1-(5''-phospho-D-ribosyl)-4-imidazolecarboxamide + L-Glutamine <=> D-erythro-1-(Imidazol-4-yl)glycerol 3-phosphate + 1-(5'-Phosphoribosyl)-5-amino-4-imidazolecarboxamide + L-Glutamate (R04558, EC 4.3.2.10). Catalysed by imidazole glycerol-phosphate synthase subunit HisF: hisF (CPI19_04685); imidazole glycerol-phosphate synthase subunit HisH: hisH (CPI19_04670).
Step 6: D-erythro-1-(Imidazol-4-yl)glycerol 3-phosphate => 3-(Imidazol-4-yl)-2-oxopropyl phosphate. D-erythro-1-(Imidazol-4-yl)glycerol 3-phosphate <=> 3-(Imidazol-4-yl)-2-oxopropyl phosphate + H2O (R03457, EC 4.2.1.19). Catalysed by imidazoleglycerol-phosphate dehydratase: hisB (CPI19_04655).
Step 7: 3-(Imidazol-4-yl)-2-oxopropyl phosphate => L-Histidinol phosphate. L-Histidinol phosphate + 2-Oxoglutarate <=> 3-(Imidazol-4-yl)-2-oxopropyl phosphate + L-Glutamate (R03243, EC 2.6.1.9). Catalysed by histidinol-phosphate aminotransferase: hisC (CPI19_00615), CPI19_04005, CPI19_04650.
Step 8: L-Histidinol phosphate => L-Histidinol. L-Histidinol phosphate + H2O <=> L-Histidinol + Orthophosphate (R03013, EC 3.1.3.15). Catalysed by histidinol-phosphatase: hisN (CPI19_02885).
Step 9: L-Histidinol => L-Histidinal. L-Histidinol + NAD+ <=> L-Histidinal + NADH + H+ (R03012, EC 1.1.1.23). Catalysed by histidinol dehydrogenase: hisD (CPI19_04645).
Step 10: L-Histidinal => L-Histidine. L-Histidinal + H2O + NAD+ <=> L-Histidine + NADH + H+ (R01163, EC 1.1.1.23). Catalysed by histidinol dehydrogenase: hisD.

## Shikimate pathway, phosphoenolpyruvate + erythrose-4P => chorismate (module M00022, complete in this genome)
Step 1: Phosphoenolpyruvate + D-Erythrose 4-phosphate => 2-Dehydro-3-deoxy-D-arabino-heptonate 7-phosphate. Phosphoenolpyruvate + D-Erythrose 4-phosphate + H2O <=> 2-Dehydro-3-deoxy-D-arabino-heptonate 7-phosphate + Orthophosphate (R01826, EC 2.5.1.54). Catalysed by 3-deoxy-7-phosphoheptulonate synthase: CPI19_04395.
Step 2: 2-Dehydro-3-deoxy-D-arabino-heptonate 7-phosphate => 3-Dehydroquinate. 2-Dehydro-3-deoxy-D-arabino-heptonate 7-phosphate <=> 3-Dehydroquinate + Orthophosphate (R03083, EC 4.2.3.4). Catalysed by 3-dehydroquinate synthase: CPI19_05760.
Step 3: 3-Dehydroquinate => 3-Dehydroshikimate. 3-Dehydroquinate <=> 3-Dehydroshikimate + H2O (R03084, EC 4.2.1.10). Catalysed by 3-dehydroquinate dehydratase II: aroQ (CPI19_05765).
Step 4: 3-Dehydroshikimate => Shikimate. Shikimate + NADP+ <=> 3-Dehydroshikimate + NADPH + H+ (R02413, EC 1.1.1.25). Catalysed by shikimate dehydrogenase: CPI19_07495.
Step 5: Shikimate => Shikimate 3-phosphate. ATP + Shikimate <=> ADP + Shikimate 3-phosphate (R02412, EC 2.7.1.71). Catalysed by shikimate kinase: CPI19_05755.
Step 6: Shikimate 3-phosphate => 5-O-(1-Carboxyvinyl)-3-phosphoshikimate. Phosphoenolpyruvate + Shikimate 3-phosphate <=> Orthophosphate + 5-O-(1-Carboxyvinyl)-3-phosphoshikimate (R03460, EC 2.5.1.19). Catalysed by 3-phosphoshikimate 1-carboxyvinyltransferase: aroA (CPI19_02655).
Step 7: 5-O-(1-Carboxyvinyl)-3-phosphoshikimate => Chorismate. 5-O-(1-Carboxyvinyl)-3-phosphoshikimate <=> Chorismate + Orthophosphate (R01714, EC 4.2.3.5). Catalysed by chorismate synthase: aroC (CPI19_05750).

## Tryptophan biosynthesis, chorismate => tryptophan (module M00023, complete in this genome)
Step 1: Chorismate => Anthranilate. Chorismate + Ammonia <=> Anthranilate + Pyruvate + H2O (R00985, EC 4.1.3.27). Catalysed by anthranilate synthase component I: CPI19_10525; anthranilate synthase component II: CPI19_10530. Alternatively: Chorismate + L-Glutamine <=> Anthranilate + Pyruvate + L-Glutamate (R00986, EC 4.1.3.27). Catalysed by anthranilate synthase component I: CPI19_10525; anthranilate synthase component II: CPI19_10530.
Step 2: Anthranilate => N-(5-Phospho-D-ribosyl)anthranilate. N-(5-Phospho-D-ribosyl)anthranilate + Diphosphate <=> Anthranilate + 5-Phospho-alpha-D-ribose 1-diphosphate (R01073, EC 2.4.2.18). Catalysed by anthranilate phosphoribosyltransferase: trpD (CPI19_10535).
Step 3: N-(5-Phospho-D-ribosyl)anthranilate <=> 1-(2-Carboxyphenylamino)-1-deoxy-D-ribulose 5-phosphate (R03509, EC 5.3.1.24). Catalysed by indole-3-glycerol phosphate synthase / phosphoribosylanthranilate isomerase: trpCF (CPI19_10540); phosphoribosyl isomerase A: priA.
Step 4: 1-(2-Carboxyphenylamino)-1-deoxy-D-ribulose 5-phosphate => Indoleglycerol phosphate. 1-(2-Carboxyphenylamino)-1-deoxy-D-ribulose 5-phosphate <=> Indoleglycerol phosphate + CO2 + H2O (R03508, EC 4.1.1.48). Catalysed by indole-3-glycerol phosphate synthase: trpC (CPI19_04700); indole-3-glycerol phosphate synthase / phosphoribosylanthranilate isomerase: trpCF.
Step 5: Indoleglycerol phosphate => L-Tryptophan. L-Serine + Indoleglycerol phosphate <=> L-Tryptophan + D-Glyceraldehyde 3-phosphate + H2O (R02722, EC 4.2.1.20). Catalysed by tryptophan synthase alpha chain: trpA (CPI19_10550); tryptophan synthase beta chain: trpB (CPI19_10545).

## Glycolysis, core module involving three-carbon compounds (module M00002, complete in this genome)
Step 1: Glycerone phosphate <=> D-Glyceraldehyde 3-phosphate. D-Glyceraldehyde 3-phosphate <=> Glycerone phosphate (R01015, EC 5.3.1.1). Catalysed by triosephosphate isomerase (TIM): CPI19_05940.
Step 2: D-Glyceraldehyde 3-phosphate <=> 3-Phospho-D-glyceroyl phosphate. D-Glyceraldehyde 3-phosphate + Orthophosphate + NAD+ <=> 3-Phospho-D-glyceroyl phosphate + NADH + H+ (R01061, EC 1.2.1.12). Catalysed by glyceraldehyde 3-phosphate dehydrogenase (phosphorylating): gap (CPI19_05930), CPI19_08035.
Step 3: 3-Phospho-D-glyceroyl phosphate <=> 3-Phospho-D-glycerate. ATP + 3-Phospho-D-glycerate <=> ADP + 3-Phospho-D-glyceroyl phosphate (R01512, EC 2.7.2.3). Catalysed by phosphoglycerate kinase: pgk (CPI19_05935).
Step 4: 3-Phospho-D-glycerate <=> 2-Phospho-D-glycerate. 2-Phospho-D-glycerate <=> 3-Phospho-D-glycerate (R01518, EC 5.4.2.11). Catalysed by 2,3-bisphosphoglycerate-dependent phosphoglycerate mutase: CPI19_01325.
Step 5: 2-Phospho-D-glycerate <=> Phosphoenolpyruvate. 2-Phospho-D-glycerate <=> Phosphoenolpyruvate + H2O (R00658, EC 4.2.1.11). Catalysed by enolase 1/2/3: CPI19_07935.
Step 6: Phosphoenolpyruvate => Pyruvate. ATP + Pyruvate <=> ADP + Phosphoenolpyruvate (R00200, EC 2.7.1.40). Catalysed by pyruvate kinase: pyk (CPI19_04710).

## Threonine biosynthesis, aspartate => homoserine => threonine (module M00018, complete in this genome)
Step 1: L-Aspartate => 4-Phospho-L-aspartate. Reaction R00480 (CPI19_00880), as in step 1 of module M00016.
Step 2: 4-Phospho-L-aspartate => L-Aspartate 4-semialdehyde. Reaction R02291 (CPI19_00890), as in step 2 of module M00016.
Step 3: L-Aspartate 4-semialdehyde => L-Homoserine. L-Homoserine + NAD+ <=> L-Aspartate 4-semialdehyde + NADH + H+ (R01773, EC 1.1.1.3). Catalysed by homoserine dehydrogenase: CPI19_07330. Alternatively: L-Homoserine + NADP+ <=> L-Aspartate 4-semialdehyde + NADPH + H+ (R01775, EC 1.1.1.3). Catalysed by homoserine dehydrogenase: CPI19_07330.
Step 4: L-Homoserine => O-Phospho-L-homoserine. ATP + L-Homoserine <=> ADP + O-Phospho-L-homoserine (R01771, EC 2.7.1.39). Catalysed by homoserine kinase: CPI19_07325.
Step 5: O-Phospho-L-homoserine => L-Threonine. O-Phospho-L-homoserine + H2O <=> L-Threonine + Orthophosphate (R01466, EC 4.2.3.1). Catalysed by threonine synthase: CPI19_04080.

## Ornithine biosynthesis, glutamate => ornithine (module M00028, complete in this genome)
Step 1: L-Glutamate => N-Acetyl-L-glutamate. Acetyl-CoA + L-Glutamate <=> CoA + N-Acetyl-L-glutamate (R00259, EC 2.3.1.1). Catalysed by glutamate N-acetyltransferase / amino-acid N-acetyltransferase: argJ (CPI19_06740); N-acetylglutamate synthase: CPI19_09235.
Step 2: N-Acetyl-L-glutamate => N-Acetyl-L-glutamate 5-phosphate. ATP + N-Acetyl-L-glutamate <=> ADP + N-Acetyl-L-glutamate 5-phosphate (R02649, EC 2.7.2.8). Catalysed by acetylglutamate kinase: argB (CPI19_06735).
Step 3: N-Acetyl-L-glutamate 5-phosphate => N-Acetyl-L-glutamate 5-semialdehyde. N-Acetyl-L-glutamate 5-semialdehyde + Orthophosphate + NADP+ <=> N-Acetyl-L-glutamate 5-phosphate + NADPH + H+ (R03443, EC 1.2.1.38). Catalysed by N-acetyl-gamma-glutamyl-phosphate reductase: CPI19_06745.
Step 4: N-Acetyl-L-glutamate 5-semialdehyde => N-Acetylornithine. N-Acetylornithine + 2-Oxoglutarate <=> N-Acetyl-L-glutamate 5-semialdehyde + L-Glutamate (R02283, EC 2.6.1.11). Catalysed by acetylornithine/N-succinyldiaminopimelate aminotransferase: CPI19_06730.
Step 5: N-Acetylornithine => L-Ornithine. N-Acetylornithine + L-Glutamate <=> L-Ornithine + N-Acetyl-L-glutamate (R02282, EC 2.3.1.35). Catalysed by glutamate N-acetyltransferase / amino-acid N-acetyltransferase: argJ.

## Pentose phosphate pathway, non-oxidative phase, fructose-6P => ribose-5P (module M00007, complete in this genome)
Step 1: D-Fructose 6-phosphate + D-Glyceraldehyde 3-phosphate <=> D-Erythrose 4-phosphate + D-Xylulose 5-phosphate (R01067, EC 2.2.1.1). Catalysed by transketolase: CPI19_05975.
Step 2: D-Erythrose 4-phosphate + D-Fructose 6-phosphate <=> Sedoheptulose 7-phosphate + D-Glyceraldehyde 3-phosphate. Sedoheptulose 7-phosphate + D-Glyceraldehyde 3-phosphate <=> D-Erythrose 4-phosphate + D-Fructose 6-phosphate (R08575, EC 2.2.1.2). Catalysed by transaldolase: tal (CPI19_05970).
Step 3: Sedoheptulose 7-phosphate + D-Glyceraldehyde 3-phosphate <=> D-Ribose 5-phosphate + D-Xylulose 5-phosphate (R01641, EC 2.2.1.1). Catalysed by transketolase: CPI19_05975.
Step 4: D-Xylulose 5-phosphate <=> D-Ribulose 5-phosphate. D-Ribulose 5-phosphate <=> D-Xylulose 5-phosphate (R01529, EC 5.1.3.1). Catalysed by ribulose-phosphate 3-epimerase: rpe (CPI19_05880).
Step 5: D-Ribulose 5-phosphate <=> D-Ribose 5-phosphate. D-Ribose 5-phosphate <=> D-Ribulose 5-phosphate (R01056, EC 5.3.1.6). Catalysed by ribose 5-phosphate isomerase B: CPI19_03430.

## Serine biosynthesis, glycerate-3P => serine (module M00020, complete in this genome)
Step 1: 3-Phospho-D-glycerate <=> 3-Phosphonooxypyruvate. 3-Phospho-D-glycerate + NAD+ <=> 3-Phosphonooxypyruvate + NADH + H+ (R01513, EC 1.1.1.95). Catalysed by D-3-phosphoglycerate dehydrogenase / 2-oxoglutarate reductase: CPI19_07020.
Step 2: 3-Phosphonooxypyruvate <=> O-Phospho-L-serine. O-Phospho-L-serine + 2-Oxoglutarate <=> 3-Phosphonooxypyruvate + L-Glutamate (R04173, EC 2.6.1.52). Catalysed by phosphoserine aminotransferase: serC (CPI19_08475).
Step 3: O-Phospho-L-serine => L-Serine. O-Phospho-L-serine + H2O <=> L-Serine + Orthophosphate (R00582, EC 3.1.3.3). Catalysed by phosphoserine phosphatase: serB (CPI19_03130).

## Citrate cycle, first carbon oxidation, oxaloacetate => 2-oxoglutarate (module M00010, complete in this genome)
Step 1: Oxaloacetate + Acetyl-CoA => Citrate. Citrate + CoA <=> Acetyl-CoA + H2O + Oxaloacetate (R00351, EC 2.3.3.1). Catalysed by citrate synthase: CPI19_08470.
Step 2: Citrate => Isocitrate. Citrate <=> cis-Aconitate + H2O (R01325, EC 4.2.1.3). Catalysed by aconitate hydratase: acnA (CPI19_06080). Then: Isocitrate <=> cis-Aconitate + H2O (R01900, EC 4.2.1.3). Catalysed by aconitate hydratase: acnA. Alternatively: Citrate <=> Isocitrate (R01324, EC 4.2.1.3). Catalysed by aconitate hydratase: acnA.
Step 3: Isocitrate => 2-Oxoglutarate. Isocitrate + NADP+ <=> Oxalosuccinate + NADPH + H+ (R01899, EC 1.1.1.42). Catalysed by isocitrate dehydrogenase: CPI19_02320. Then: Oxalosuccinate <=> 2-Oxoglutarate + CO2 (R00268, EC 1.1.1.42). Catalysed by isocitrate dehydrogenase: CPI19_02320. Alternatively: Isocitrate + NADP+ <=> 2-Oxoglutarate + CO2 + NADPH + H+ (R00267, EC 1.1.1.42). Catalysed by isocitrate dehydrogenase: CPI19_02320.

## Proline biosynthesis, glutamate => proline (module M00015, complete in this genome)
Step 1: L-Glutamate => L-Glutamyl 5-phosphate. ATP + L-Glutamate <=> ADP + L-Glutamyl 5-phosphate (R00239, EC 2.7.2.11). Catalysed by glutamate 5-kinase: CPI19_03545.
Step 2: L-Glutamyl 5-phosphate => L-Glutamate 5-semialdehyde. L-Glutamate 5-semialdehyde + Orthophosphate + NADP+ <=> L-Glutamyl 5-phosphate + NADPH + H+ (R03313, EC 1.2.1.41). Catalysed by glutamate-5-semialdehyde dehydrogenase: CPI19_03565.
Step 3: L-Glutamate 5-semialdehyde => (S)-1-Pyrroline-5-carboxylate. L-Glutamate 5-semialdehyde <=> (S)-1-Pyrroline-5-carboxylate + H2O (R03314). Non-enzymatic.
Step 4: (S)-1-Pyrroline-5-carboxylate => L-Proline. L-Proline + NADP+ <=> (S)-1-Pyrroline-5-carboxylate + NADPH + H+ (R01251, EC 1.5.1.2). Catalysed by pyrroline-5-carboxylate reductase: proC (CPI19_01355).

## Arginine biosynthesis, ornithine => arginine (module M00844, complete in this genome)
Step 1: Carbamoyl phosphate + L-Ornithine => L-Citrulline. Carbamoyl phosphate + L-Ornithine <=> Orthophosphate + L-Citrulline (R01398, EC 2.1.3.3). Catalysed by ornithine carbamoyltransferase: argF (CPI19_06725).
Step 2: L-Citrulline + L-Aspartate => N-(L-Arginino)succinate. ATP + L-Citrulline + L-Aspartate <=> AMP + Diphosphate + N-(L-Arginino)succinate (R01954, EC 6.3.4.5). Catalysed by argininosuccinate synthase: CPI19_06715.
Step 3: N-(L-Arginino)succinate => L-Arginine + Fumarate. N-(L-Arginino)succinate <=> Fumarate + L-Arginine (R01086, EC 4.3.2.1). Catalysed by argininosuccinate lyase: argH (CPI19_06710).

## Cysteine biosynthesis, serine => cysteine (module M00021, complete in this genome)
Step 1: L-Serine => O-Acetyl-L-serine. L-Serine + Acetyl-CoA <=> O-Acetyl-L-serine + CoA (R00586, EC 2.3.1.30). Catalysed by serine O-acetyltransferase: cysE (CPI19_08590).
Step 2: O-Acetyl-L-serine + Hydrogen sulfide => L-Cysteine. O-Acetyl-L-serine + Hydrogen sulfide <=> L-Cysteine + Acetate (R00897, EC 2.5.1.47). Catalysed by cysteine synthase: cysK (CPI19_08585).

## Valine/isoleucine biosynthesis, pyruvate => valine / 2-oxobutanoate => isoleucine (module M00019, partly present)
Step 1: Pyruvate => (S)-2-Acetolactate. (S)-2-Acetolactate + CO2 <=> 2 Pyruvate (R00226, EC 2.2.1.6). Catalysed by acetolactate synthase I/III small subunit: ilvN (CPI19_07045).
Step 2: (S)-2-Acetolactate <=> 3-Hydroxy-3-methyl-2-oxobutanoic acid (R05071, EC 1.1.1.86). Catalysed by ketol-acid reductoisomerase: ilvC (CPI19_07040).
Step 3: 3-Hydroxy-3-methyl-2-oxobutanoic acid => (R)-2,3-Dihydroxy-3-methylbutanoate. (R)-2,3-Dihydroxy-3-methylbutanoate + NADP+ <=> 3-Hydroxy-3-methyl-2-oxobutanoic acid + NADPH + H+ (R04440, EC 1.1.1.86). Catalysed by ketol-acid reductoisomerase: ilvC.
Alternative to steps 2-3: (S)-2-Acetolactate => (R)-2,3-Dihydroxy-3-methylbutanoate. (R)-2,3-Dihydroxy-3-methylbutanoate + NADP+ <=> (S)-2-Acetolactate + NADPH + H+ (R04439, EC 1.1.1.86). Catalysed by ketol-acid reductoisomerase: ilvC.
Step 4: (R)-2,3-Dihydroxy-3-methylbutanoate => 3-Methyl-2-oxobutanoic acid. (R)-2,3-Dihydroxy-3-methylbutanoate <=> 3-Methyl-2-oxobutanoic acid + H2O (R04441, EC 4.2.1.9). Catalysed by dihydroxy-acid dehydratase: ilvD (CPI19_07065).
Step 5: 3-Methyl-2-oxobutanoic acid <=> L-Valine. L-Valine + 2-Oxoglutarate <=> 3-Methyl-2-oxobutanoic acid + L-Glutamate (R01214, EC 2.6.1.42). Catalysed by branched-chain amino acid aminotransferase: CPI19_04295.
Step 6: New starting compound: 2-Oxobutanoate => (S)-2-Aceto-2-hydroxybutanoate. Pyruvate + 2-Oxobutanoate <=> (S)-2-Aceto-2-hydroxybutanoate + CO2 (R08648, EC 2.2.1.6). Catalysed by acetolactate synthase I/III small subunit: ilvN.
Step 7: (S)-2-Aceto-2-hydroxybutanoate <=> (R)-3-Hydroxy-3-methyl-2-oxopentanoate (R05069, EC 1.1.1.86). Catalysed by ketol-acid reductoisomerase: ilvC.
Step 8: (R)-3-Hydroxy-3-methyl-2-oxopentanoate => (R)-2,3-Dihydroxy-3-methylpentanoate. (R)-2,3-Dihydroxy-3-methylpentanoate + NADP+ <=> (R)-3-Hydroxy-3-methyl-2-oxopentanoate + NADPH + H+ (R05068, EC 1.1.1.86). Catalysed by ketol-acid reductoisomerase: ilvC.
Step 9: (R)-2,3-Dihydroxy-3-methylpentanoate => (S)-3-Methyl-2-oxopentanoic acid. (R)-2,3-Dihydroxy-3-methylpentanoate <=> (S)-3-Methyl-2-oxopentanoic acid + H2O (R05070, EC 4.2.1.9). Catalysed by dihydroxy-acid dehydratase: ilvD.
Step 10: (S)-3-Methyl-2-oxopentanoic acid <=> L-Isoleucine. L-Isoleucine + 2-Oxoglutarate <=> (S)-3-Methyl-2-oxopentanoic acid + L-Glutamate (R02199, EC 2.6.1.42). Catalysed by branched-chain amino acid aminotransferase: CPI19_04295.

## Tyrosine biosynthesis, chorismate => HPP => tyrosine (module M00025, partly present)
Step 1: Chorismate <=> Prephenate (R01715, EC 5.4.99.5). Catalysed by chorismate mutase: CPI19_08295.
Step 2: Prephenate => 3-(4-Hydroxyphenyl)pyruvate. Prephenate + NAD+ <=> 3-(4-Hydroxyphenyl)pyruvate + CO2 + NADH + H+ (R01728, EC 1.3.1.12). Catalysed by prephenate dehydrogenase: CPI19_00685.
Step 3: 3-(4-Hydroxyphenyl)pyruvate => L-Tyrosine. L-Tyrosine + 2-Oxoglutarate <=> 3-(4-Hydroxyphenyl)pyruvate + L-Glutamate (R00734, EC 2.6.1.9). Catalysed by histidinol-phosphate aminotransferase: hisC, CPI19_04005, CPI19_04650.

## Isoleucine biosynthesis, pyruvate => 2-oxobutanoate (module M00535, partly present)
Step 1: Pyruvate => (R)-2-Methylmalate. Reaction R07399. No gene is listed for this step.
Step 2: (R)-2-Methylmalate => 2-Methylmaleate. (R)-2-Methylmalate <=> 2-Methylmaleate + H2O (R03896, EC 4.2.1.35). Catalysed by 3-isopropylmalate/(R)-2-methylmalate dehydratase large subunit: leuC (CPI19_06940); 3-isopropylmalate/(R)-2-methylmalate dehydratase small subunit: leuD (CPI19_06935).
Step 3: 2-Methylmaleate => D-erythro-3-Methylmalate. 2-Methylmaleate + H2O <=> D-erythro-3-Methylmalate (R03898, EC 4.2.1.35). Catalysed by 3-isopropylmalate/(R)-2-methylmalate dehydratase large subunit: leuC; 3-isopropylmalate/(R)-2-methylmalate dehydratase small subunit: leuD.
Step 4: D-erythro-3-Methylmalate => 2-Oxobutanoate. 2-Oxobutanoate + CO2 + NADH + H+ <=> D-erythro-3-Methylmalate + NAD+ (R00994, EC 1.1.1.85). Catalysed by 3-isopropylmalate dehydrogenase: CPI19_07015.

## Formaldehyde assimilation, ribulose monophosphate pathway (module M00345, partly present)
Step 1: D-Ribulose 5-phosphate + Formaldehyde <=> D-arabino-Hex-3-ulose 6-phosphate. Reaction R05338. No gene is listed for this step.
Step 2: D-arabino-Hex-3-ulose 6-phosphate <=> D-Fructose 6-phosphate. Reaction R05339. No gene is listed for this step.
Step 3: D-Fructose 6-phosphate <=> D-Fructose 1,6-bisphosphate. ATP + D-Fructose 6-phosphate <=> ADP + D-Fructose 1,6-bisphosphate (R00756, EC 2.7.1.11). Catalysed by ATP-dependent phosphofructokinase / diphosphate-dependent phosphofructokinase: CPI19_07100.
Step 4: D-Fructose 1,6-bisphosphate <=> D-Glyceraldehyde 3-phosphate. D-Fructose 1,6-bisphosphate <=> Glycerone phosphate + D-Glyceraldehyde 3-phosphate (R01068, EC 4.1.2.13). Catalysed by fructose-bisphosphate aldolase, class II: fbaA (CPI19_09420).

## Further reactions
L-Homocysteine => L-Methionine. 5-Methyltetrahydrofolate + L-Homocysteine <=> Tetrahydrofolate + L-Methionine (R00946, EC 2.1.1.13). Catalysed by 5-methyltetrahydrofolate--homocysteine methyltransferase: metH (CPI19_06230).
L-Threonine => 2-Oxobutanoate. L-Threonine <=> 2-Oxobutanoate + Ammonia (R00996, EC 4.3.1.19). Catalysed by threonine dehydratase: ilvA (CPI19_04585).
L-Methionine => S-Adenosyl-L-methionine. Orthophosphate + Diphosphate + S-Adenosyl-L-methionine <=> ATP + L-Methionine + H2O (R00177, EC 2.5.1.6). Catalysed by S-adenosylmethionine synthetase: CPI19_05855.
Phenylpyruvate => L-Phenylalanine. L-Phenylalanine + 2-Oxoglutarate <=> Phenylpyruvate + L-Glutamate (R00694, EC 2.6.1.9). Catalysed by histidinol-phosphate aminotransferase: hisC, CPI19_04005, CPI19_04650.
L-Serine + L-Homocysteine => L-Cystathionine. L-Serine + L-Homocysteine <=> L-Cystathionine + H2O (R01290, EC 4.2.1.22). Catalysed by cystathionine beta-synthase: CPI19_08405.
D-Ribose 5-phosphate => 5-Phospho-alpha-D-ribose 1-diphosphate. ATP + D-Ribose 5-phosphate <=> AMP + 5-Phospho-alpha-D-ribose 1-diphosphate (R01049, EC 2.7.6.1). Catalysed by ribose-phosphate pyrophosphokinase: CPI19_07980.
Pyruvate => Oxaloacetate. ATP + Pyruvate + HCO3- <=> ADP + Orthophosphate + Oxaloacetate (R00344, EC 6.4.1.1). Catalysed by pyruvate carboxylase: CPI19_02405.
3-Methyl-2-oxobutanoic acid => alpha-Isopropylmalate. alpha-Isopropylmalate + CoA <=> Acetyl-CoA + 3-Methyl-2-oxobutanoic acid + H2O (R01213, EC 2.3.3.13). Catalysed by 2-isopropylmalate synthase: leuA (CPI19_00825).
alpha-Isopropylmalate => (2R,3S)-3-Isopropylmalate. (2R,3S)-3-Isopropylmalate <=> alpha-Isopropylmalate (R10170, EC 4.2.1.33). Catalysed by 3-isopropylmalate/(R)-2-methylmalate dehydratase large subunit: leuC; 3-isopropylmalate/(R)-2-methylmalate dehydratase small subunit: leuD.
(2R,3S)-3-Isopropylmalate => 4-Methyl-2-oxopentanoate. (2R,3S)-3-Isopropylmalate + NAD+ <=> 4-Methyl-2-oxopentanoate + CO2 + NADH + H+ (R10052, EC 1.1.1.85). Catalysed by 3-isopropylmalate dehydrogenase: CPI19_07015.
L-Aspartate => L-Asparagine. ATP + L-Aspartate + L-Glutamine + H2O <=> AMP + Diphosphate + L-Asparagine + L-Glutamate (R00578, EC 6.3.5.4). Catalysed by asparagine synthase (glutamine-hydrolysing): asnB (CPI19_04325).
L-Glutamate => L-Glutamine. ATP + L-Glutamate + Ammonia <=> ADP + Orthophosphate + L-Glutamine (R00253, EC 6.3.1.2). Catalysed by glutamine synthetase: CPI19_04055, glnA (CPI19_04235).
Glycine <=> L-Serine. 5,10-Methylenetetrahydrofolate + Glycine + H2O <=> Tetrahydrofolate + L-Serine (R00945, EC 2.1.2.1). Catalysed by glycine hydroxymethyltransferase: CPI19_07860.
L-Serine => Pyruvate. L-Serine <=> Pyruvate + Ammonia (R00220, EC 4.3.1.17, 4.3.1.19). Catalysed by L-serine dehydratase: CPI19_01870, CPI19_05675; threonine dehydratase: ilvA.
2-Oxoglutarate <=> L-Glutamate. L-Alanine + 2-Oxoglutarate <=> Pyruvate + L-Glutamate (R00258, EC 2.6.1.2). Catalysed by alanine-synthesizing transaminase: CPI19_09740.
(S)-1-Pyrroline-5-carboxylate => L-Proline. L-Proline + NAD+ <=> (S)-1-Pyrroline-5-carboxylate + NADH + H+ (R01248, EC 1.5.1.2). Catalysed by pyrroline-5-carboxylate reductase: proC.
O-Phospho-L-serine => L-Cysteine. O-Phospho-L-serine + Hydrogen sulfide <=> L-Cysteine + Orthophosphate (R07274, EC 2.5.1.47). Catalysed by cysteine synthase: cysK.
L-Histidinol => L-Histidine. L-Histidinol + 2 NAD+ + H2O <=> L-Histidine + 2 NADH + 2 H+ (R01158, EC 1.1.1.23). Catalysed by histidinol dehydrogenase: hisD.
L-Leucine <=> 4-Methyl-2-oxopentanoate. L-Leucine + 2-Oxoglutarate <=> 4-Methyl-2-oxopentanoate + L-Glutamate (R01090, EC 2.6.1.42). Catalysed by branched-chain amino acid aminotransferase: CPI19_04295.

## Modules complete in this genome
Serine biosynthesis, glycerate-3P => serine (M00020)
Cysteine biosynthesis, serine => cysteine (M00021)
Shikimate pathway, phosphoenolpyruvate + erythrose-4P => chorismate (M00022)
Tryptophan biosynthesis, chorismate => tryptophan (M00023)
Histidine biosynthesis, PRPP => histidine (M00026)
Ornithine biosynthesis, glutamate => ornithine (M00028)
Citrate cycle, first carbon oxidation, oxaloacetate => 2-oxoglutarate (M00010)
Glycolysis, core module involving three-carbon compounds (M00002)
PRPP biosynthesis, ribose-5P => PRPP (M00005)
Pentose phosphate pathway, non-oxidative phase, fructose-6P => ribose-5P (M00007)
Proline biosynthesis, glutamate => proline (M00015)
Lysine biosynthesis, succinyl-DAP pathway, aspartate => lysine (M00016)
Threonine biosynthesis, aspartate => homoserine => threonine (M00018)
Leucine biosynthesis, 2-oxoisovalerate => 2-oxoisocaproate (M00432)
Arginine biosynthesis, ornithine => arginine (M00844)
